Pentose and glucuronate interconversions in an organism or community that the file does not name
Subsystem of TBE6-bin-05 (celawson87/reverseEcology), a genome-scale metabolic model of an organism or community that the file does not name. It holds 6 reactions and 8 genes.
The model file names no subsystems; reactions are grouped by the subsystem or pathway that their identifiers have in BiGG, VMH, KEGG or MetaCyc, so a group may be only a fragment of its pathway.

1. UDP glucose NAD 6 oxidoreductase, EC 1.1.1.22
   H2O + 2 NAD + UDP-glucose <=> 2 NADH + 3 H+ + UDPglucuronate  (cytosol)
   Genes: TBE6-bin-05_CDS_1867 or TBE6-bin-05_CDS_1741

2. D xylose aldose ketose isomerase, EC 5.3.1.5
   Xylose <=> D-Lyxulose  (cytosol)
   Genes: TBE6-bin-05_CDS_2736 or TBE6-bin-05_CDS_2133

3. ATP:D-xylulose 5-phosphotransferase, EC 2.7.1.17
   ATP + D-Lyxulose <=> ADP + H+ + D-Xylulose5-phosphate  (cytosol)
   Genes: TBE6-bin-05_CDS_2233

4. 2,5-dioxopentanoate:NADP+ 5-oxidoreductase, EC 1.2.1.26, 1.2.1.3
   H2O + NADP + 2,5-Dioxopentanoate => NADPH + 2-Oxoglutarate + 2 H+  (cytosol)
   Genes: TBE6-bin-05_CDS_2448

5. ATP L xylulose 1 phosphotransferase, EC 2.7.1.5
   ATP + L-Lyxulose <=> ADP + H+ + L-Xylulose 1-phosphate  (cytosol)
   Genes: TBE6-bin-05_CDS_2051

6. D-mannonate hydro-lyase, EC 4.2.1.8
   D-Mannonate => H2O + 2-keto-3-deoxygluconate  (cytosol)
   Genes: TBE6-bin-05_CDS_3003